Cardiolipin Biosynthesis CL(18:1(9Z)/20:5(5Z,8Z,11Z,14Z,17Z)/18:0/22:5(7Z,10Z,13Z,16Z,19Z)) (SMP0215769, PW217462)

Organism: Homo sapiens
Category: Metabolic

Description:
Cardiolipin (CL) is an important component of the inner mitochondrial membrane where it constitutes about 20% of the total lipid composition. It is essential for the optimal function of numerous enzymes that are involved in mitochondrial energy metabolism (Wikipedia). Cardiolipin biosynthesis occurs mainly in the mitochondria, but there also exists an alternative synthesis route for CDP-diacylglycerol that takes place in the endoplasmic reticulum. This second route may supplement this pathway. All membrane-localized enzymes are coloured dark green in the image. First, dihydroxyacetone phosphate (or glycerone phosphate) from glycolysis is used by the cytosolic enzyme glycerol-3-phosphate dehydrogenase [NAD(+)] to synthesize sn-glycerol 3-phosphate. Second, the mitochondrial outer membrane enzyme glycerol-3-phosphate acyltransferase esterifies an acyl-group to the sn-1 position of sn-glycerol 3-phosphate to form 1-acyl-sn-glycerol 3-phosphate (lysophosphatidic acid or LPA). Third, the enzyme 1-acyl-sn-glycerol-3-phosphate acyltransferase converts LPA into phosphatidic acid (PA or 1,2-diacyl-sn-glycerol 3-phosphate) by esterifying an acyl-group to the sn-2 position of the glycerol backbone. PA is then transferred to the inner mitochondrial membrane to continue cardiolipin synthesis. Fourth, magnesium-dependent phosphatidate cytidylyltransferase catalyzes the conversion of PA into CDP-diacylglycerol. Fifth, CDP-diacylglycerol--glycerol-3-phosphate 3-phosphatidyltransferase synthesizes phosphatidylglycerophosphate (PGP). Sixth, phosphatidylglycerophosphatase and protein-tyrosine phosphatase dephosphorylates PGP to form phosphatidylglycerol (PG). Last, cardiolipin synthase catalyzes the synthesis of cardiolipin by transferring a phosphatidyl group from a second CDP-diacylglycerol to PG. It requires a divalent metal cation cofactor.

Reactions among these elements:
1. Dihydroxyacetone phosphate + NADH => Glycerol 3-phosphate + NAD; enzyme: Glycerol-3-phosphate dehydrogenase [NAD(+)], cytoplasmic (GPD1)
2. CDP-DG(18:1(9Z)/20:5(5Z,8Z,11Z,14Z,17Z)) + Glycerol 3-phosphate => PGP(18:1(9Z)/20:5(5Z,8Z,11Z,14Z,17Z)) + Cytidine monophosphate; enzyme: CDP-diacylglycerol--glycerol-3-phosphate 3-phosphatidyltransferase, mitochondrial
3. Oleoyl-CoA + Glycerol 3-phosphate => Coenzyme A + LysoPA(18:1(9Z)/0:0); enzyme: Glycerol-3-phosphate acyltransferase (GPAM), glycerol-3-phosphate acyltransferase
4. LysoPA(18:1(9Z)/0:0) + Eicosapentaenoyl-CoA => Coenzyme A + PA(18:1(9Z)/20:5(5Z,8Z,11Z,14Z,17Z)); enzyme: 1-Acyl-sn-glycerol-3-phosphate acyltransferase epsilon

Proteins:
Glycerol-3-phosphate dehydrogenase [NAD(+)], cytoplasmic (GPD1, P21695); 1-Acyl-sn-glycerol-3-phosphate acyltransferase epsilon (AGPAT5, Q9NUQ2); Phosphatidate cytidylyltransferase 2 (CDS2, O95674); CDP-diacylglycerol--glycerol-3-phosphate 3-phosphatidyltransferase, mitochondrial (PGS1, Q32NB8); Phosphatidylglycerophosphatase and protein-tyrosine phosphatase 1 (PTPMT1, Q8WUK0); Cardiolipin synthase (CRLS1, Q9UJA2); Glycerol-3-phosphate acyltransferase

Genes in the diagram:
GPAM

Metabolites:
CDP-DG(18:0/22:5(7Z,10Z,13Z,16Z,19Z)); CDP-DG(18:1(9Z)/20:5(5Z,8Z,11Z,14Z,17Z)); Coenzyme A; Cytidine monophosphate; Cytidine triphosphate; Dihydroxyacetone phosphate; Eicosapentaenoyl-CoA; Glycerol 3-phosphate; Hydrogen Ion; LysoPA(18:1(9Z)/0:0); NAD; NADH; Oleoyl-CoA; PA(18:1(9Z)/20:5(5Z,8Z,11Z,14Z,17Z)); PG(16:0/16:0); PGP(18:1(9Z)/20:5(5Z,8Z,11Z,14Z,17Z)); Phosphate; Pyrophosphate; Water

References:
PMID 16678169, PMID 21173190, PMID 22409430, PMID 18238778, PMID 16460752, PMID 24549054, PMID 7772607, PMID 14702039, PMID 17974005